De Novo Triacylglycerol Biosynthesis TG(i-21:0/15:0/i-17:0) (SMP0107636, PW108677)

Organism: Rattus norvegicus
Category: Metabolic

Reactions
1. NADH + Dihydroxyacetone phosphate + Hydrogen Ion => NAD + Glycerol 3-phosphate; catalyst: Glycerol-3-phosphate dehydrogenase [NAD(+)], cytoplasmic (Gpd1l)
2. Isoheneicosanoyl-CoA + Glycerol 3-phosphate => Coenzyme A + LPA(i-21:0/0:0); catalyst: Glycerol-3-phosphate acyltransferase 2, mitochondrial (Gpat2)
3. Transport: LPA(i-21:0/0:0) [Mitochondrial Outer Membrane] => LPA(i-21:0/0:0) [Endoplasmic Reticulum Membrane]
4. LPA(i-21:0/0:0) + Pentadecanoyl-CoA => Coenzyme A + PA(i-21:0/15:0); catalyst: 1-acylglycerol-3-phosphate O-acyltransferase 1
5. Water + PA(i-21:0/15:0) => DG(i-21:0/15:0/0:0) + Phosphate; catalyst: Lipin 2
6. DG(i-21:0/15:0/0:0) + Isoheptadecanoyl-CoA => Coenzyme A + TG(i-21:0/15:0/i-17:0); catalyst: Diacylglycerol O-acyltransferase (Dgat1)

Linked pathways
Glycolysis via Dihydroxyacetone phosphate

Proteins
Glycerol-3-phosphate dehydrogenase [NAD(+)] (Gpd1l, D3ZAP9); Glycerol-3-phosphate acyltransferase 2, mitochondrial (Gpat2, D3ZI76); 1-acylglycerol-3-phosphate O-acyltransferase 1; Lipin 2; Diacylglycerol O-acyltransferase 1 (Dgat1, Q9ERM3)

Metabolites
Coenzyme A; DG(i-21:0/15:0/0:0); Dihydroxyacetone phosphate; Glycerol 3-phosphate; Hydrogen Ion; Isoheneicosanoyl-CoA; Isoheptadecanoyl-CoA; LPA(i-21:0/0:0); NAD; NADH; PA(i-21:0/15:0); Pentadecanoyl-CoA; Phosphate; TG(i-21:0/15:0/i-17:0); Water

Summary
A triglyceride (TG, triacylglycerol, TAG, or triacylglyceride) is an ester derived from glycerol and three fatty acids. Triglycerides are the main constituents of body fat in humans and other animals, as well as vegetable fat. They are also present in the blood to enable the bidirectional transference of adipose fat and blood glucose from the liver, and are a major component of human skin oils (Wikipedia). De novo biosynthesis of triglycerides is also known as the phosphatidic acid pathway, and it is mainly associated with the liver and adipose tissue. All membrane-localized enzymes are coloured dark green in the image. First, dihydroxyacetone phosphate (or glycerone phosphate) from glycolysis is used by the cytosolic enzyme glycerol-3-phosphate dehydrogenase [NAD(+)] to synthesize sn-glycerol 3-phosphate. Second, the mitochondrial outer membrane enzyme glycerol-3-phosphate acyltransferase esterifies an acyl-group to the sn-1 position of sn-glycerol 3-phosphate to form 1-acyl-sn-glycerol 3-phosphate (lysophosphatidic acid or LPA). The next three steps are localized to the endoplasmic reticulum membrane. The enzyme 1-acyl-sn-glycerol-3-phosphate acyltransferase converts LPA into phosphatidic acid (1,2-diacyl-sn-glycerol 3-phosphate) by esterifying an acyl-group to the sn-2 position of the glycerol backbone. Next, magnesium-dependent phosphatidate phosphatase catalyzes the conversion of phosphatidic acid into diacylglycerol. Last, the enzyme diacylglycerol O-acyltransferase synthesizes triacylglycerol from diacylglycerol and a fatty acyl-CoA.